BiGGr 562_64249: Reactions with no subsystem (part 1 of 5)
Organism: Escherichia coli (genome 562.64249)
561 reactions and 226 genes.

1. Glycogen synthase (ADPGlc) (__Ecoli_panGEMs__GLCS1)
   ADP alpha-D-glucoside(2-) -> ADP(3-) + Glycogen + hydron  (cytosol)
   Genes: PAGKAEPF_02945

2. Glycogen phosphorylase (__Ecoli_panGEMs__GLCP)
   Glycogen + hydrogenphosphate -> D-glucopyranose 1-phosphate(2-)  (cytosol)
   Genes: PAGKAEPF_02944 or PAGKAEPF_02934

3. Maltodextrin phosphorylase (maltoheptaose) (__Ecoli_panGEMs__MLTP3)
   Maltoheptaose + hydrogenphosphate <-> D-glucopyranose 1-phosphate(2-) + Maltohexaose  (cytosol)
   Genes: PAGKAEPF_02934

4. Maltodextrin phosphorylase (maltohexaose) (__Ecoli_panGEMs__MLTP2)
   Maltohexaose + hydrogenphosphate <-> D-glucopyranose 1-phosphate(2-) + Maltopentaose  (cytosol)
   Genes: PAGKAEPF_02934

5. Maltodextrin glucosidase (maltopentaose) (__Ecoli_panGEMs__MLTG3)
   water + Maltopentaose -> D-glucopyranose + Maltotetraose  (cytosol)
   Genes: PAGKAEPF_04362

6. Maltodextrin glucosidase (maltotetraose) (__Ecoli_panGEMs__MLTG2)
   water + Maltotetraose -> D-glucopyranose + Maltotriose  (cytosol)
   Genes: PAGKAEPF_04362

7. Maltodextrin glucosidase (maltotriose) (__Ecoli_panGEMs__MLTG1)
   water + Maltotriose -> D-glucopyranose + maltose  (cytosol)
   Genes: PAGKAEPF_04362

8. Amylomaltase (maltopentaose) (__Ecoli_panGEMs__AMALT3)
   maltose + Maltopentaose -> D-glucopyranose + Maltohexaose  (cytosol)
   Genes: PAGKAEPF_02933

9. Maltodextrin glucosidase (maltohexaose) (__Ecoli_panGEMs__MLTG4)
   water + Maltohexaose -> D-glucopyranose + Maltopentaose  (cytosol)
   Genes: PAGKAEPF_04362

10. Maltodextrin phosphorylase (maltopentaose) (__Ecoli_panGEMs__MLTP1)
   Maltopentaose + hydrogenphosphate <-> D-glucopyranose 1-phosphate(2-) + Maltotetraose  (cytosol)
   Genes: PAGKAEPF_02934

11. Amylomaltase (maltotetraose) (__Ecoli_panGEMs__AMALT2)
   maltose + Maltotetraose -> D-glucopyranose + Maltopentaose  (cytosol)
   Genes: PAGKAEPF_02933

12. Amylomaltase (maltohexaose) (__Ecoli_panGEMs__AMALT4)
   maltose + Maltohexaose -> D-glucopyranose + Maltoheptaose  (cytosol)
   Genes: PAGKAEPF_02933

13. Maltodextrin glucosidase (maltoheptaose) (__Ecoli_panGEMs__MLTG5)
   water + Maltoheptaose -> D-glucopyranose + Maltohexaose  (cytosol)
   Genes: PAGKAEPF_04362

14. Amylomaltase (maltotriose) (__Ecoli_panGEMs__AMALT1)
   maltose + Maltotriose -> D-glucopyranose + Maltotetraose  (cytosol)
   Genes: PAGKAEPF_02933

15. 1,4-alpha-glucan branching enzyme (glycogen -> bglycogen) (__Ecoli_panGEMs__GLBRAN2)
   Glycogen -> Branching glycogen  (cytosol)
   Genes: PAGKAEPF_02948

16. Glycogen phosphorylase (__Ecoli_panGEMs__GLCP2)
   Branching glycogen + hydrogenphosphate -> D-glucopyranose 1-phosphate(2-)  (cytosol)
   Genes: PAGKAEPF_02934 or PAGKAEPF_02944

17. 1,4-alpha-glucan branching enzyme (glycogen -> bglycogen) (__Ecoli_panGEMs__GLBRAN2:2)
   Branching glycogen -> Glycogen  (cytosol)
   Genes: PAGKAEPF_02947

18. Biomass reaction (__Ecoli_panGEMs__BIOMASS_Ec_iML1515_WT_75p37M)
   0.000223 (6R)-10-formyltetrahydrofolate(2-) [cytosol] + 0.000223 2-demethylmenaquinol-8 [cytosol] + 2.5e-05 di-mu-sulfido-diiron(2+) [cytosol] + 0.000248 tetra-mu3-sulfido-tetrairon(2+) [cytosol] + 0.000223 5-Methyltetrahydrofolate [cytosol] + 0.000279 acetyl-CoA(4-) [cytosol] + 0.000223 cobamamide [cytosol] + 0.499149 L-alanine [cytosol] + 0.000223 (S)-S-adenosyl-L-methionine [cytosol] + 0.28742 L-argininium(1+) [cytosol] + 0.234232 L-asparagine [cytosol] + 0.234232 L-aspartate(1-) [cytosol] + 75.5522 ATP(4-) [cytosol] + 2e-06 biotinate [cytosol] + 0.004952 calcium(2+) [cytosol] + 0.000223 chorismate(2-) [cytosol] + 0.004952 chloride [cytosol] + 0.002944 Cardiolipin (tetrahexadecanoyl, n-C16:0) [periplasm] + 0.00229 Cardiolipin (tetrahexadec-9-enoyl, n-C16:1) [periplasm] + 0.00118 Cardiolipin (tetraoctadec-11-enoyl, n-C18:1) [periplasm] + 0.000168 coenzyme A(4-) [cytosol] + 2.4e-05 cobalt(2+) [cytosol] + 0.008151 Core oligosaccharide lipid A [extracellular space] + 0.129799 CTP(4-) [cytosol] + 0.000674 copper(2+) [cytosol] + 0.088988 L-cysteine zwitterion [cytosol] + 0.024805 dATP(4-) [cytosol] + 0.025612 dCTP(4-) [cytosol] + 0.025612 dGTP(4-) [cytosol] + 0.024805 dTTP(4-) [cytosol] + 0.000223 enterobactin [cytosol] + 0.000223 Flavin adenine dinucleotide oxidized [cytosol] + 0.006388 iron(2+) [cytosol] + 0.007428 iron(3+) [cytosol] + 0.255712 L-glutamine [cytosol] + 0.255712 L-glutamate(1-) [cytosol] + 0.595297 glycine [cytosol] + 0.154187 Glycogen [cytosol] + 0.000223 glutathionate(1-) [cytosol] + 0.209121 GTP(4-) [cytosol] + 70.0288 water [cytosol] + 0.000223 ferroheme o(2-) [cytosol] + 0.092056 L-histidine zwitterion [cytosol] + 0.282306 L-isoleucine zwitterion [cytosol] + 0.18569 potassium(1+) [cytosol] + 0.437778 L-leucine zwitterion [cytosol] + 3e-06 Lipoate (protein bound) [cytosol] + 0.333448 L-lysinium(1+) [cytosol] + 3.1e-05 malonyl-CoA(5-) [cytosol] + 0.149336 L-methionine [cytosol] + 0.008253 magnesium(2+) [cytosol] + 0.000223 (6R)-5,10-methylenetetrahydrofolate(2-) [cytosol] + 0.000658 manganese(2+) [cytosol] + 7e-06 molybdate [cytosol] + 7e-06 Molybdopterin cytosine dinucleotide [cytosol] + 7e-06 Molybdopterin guanine dinucleotide [cytosol] + 0.000223 menaquinol-8 [cytosol] + 0.001345 Two linked disacharide tripeptide murein units (uncrosslinked, middle of chain) [periplasm] + 0.000605 Two disacharide linked murein units, tripeptide crosslinked tetrapeptide (A2pm->D-ala) (middle of chain) [periplasm] + 0.005381 Two linked disacharide tetrapeptide murein units (uncrosslinked, middle of chain) [periplasm] + 0.005448 Two disacharide linked murein units, tetrapeptide corsslinked tetrapeptide (A2pm->D-ala) (middle of chain) [periplasm] + 0.000673 Three disacharide linked murein units (tetrapeptide crosslinked tetrapeptide (A2pm->D-ala) & tetrapeptide corsslinked tetrapeptide (A2pm->D-ala)) (middle of chain) [periplasm] + 0.001787 NAD(1-) [cytosol] + 4.5e-05 NADH(2-) [cytosol] + 0.000112 NADP(3-) [cytosol] + 0.000335 NADPH(4-) [cytosol] + 0.012379 ammonium [cytosol] + 0.000307 nickel(2+) [cytosol] + 0.044164 1,2-dihexadecanoyl-sn-glycero-3-phosphoethanolamine zwitterion [periplasm] + 0.03435 Phosphatidylethanolamine (dihexadec-9enoyl, n-C16:1) [periplasm] + 0.017704 Phosphatidylethanolamine (dioctadec-11-enoyl, n-C18:1) [periplasm] + 0.010599 Phosphatidylglycerol (dihexadecanoyl, n-C16:0) [periplasm] + 0.008244 Phosphatidylglycerol (dihexadec-9-enoyl, n-C16:1) [periplasm] + 0.004249 Phosphatidylglycerol (dioctadec-11-enoyl, n-C18:1) [periplasm] + 0.180021 L-phenylalanine zwitterion [cytosol] + 0.000223 ferroheme b(2-) [cytosol] + 0.214798 L-proline [cytosol] + 0.03327 1,4-butanediammonium [cytosol] + 0.000223 pyridoxal 5'-phosphate(2-) [cytosol] + 0.000223 ubiquinol-8 [cytosol] + 0.000223 riboflavin [cytosol] + 0.209684 L-serine [cytosol] + 0.000223 siroheme(8-) [cytosol] + 0.004126 sulfate [cytosol] + 0.006744 spermidine(3+) [cytosol] + 9.8e-05 succinyl-CoA(5-) [cytosol] + 0.000223 (6S)-5,6,7,8-tetrahydrofolate(2-) [cytosol] + 0.000223 thiamine(1+) diphosphate(3-) [cytosol] + 0.246506 L-threonine zwitterion [cytosol] + 0.055234 L-tryptophan zwitterion [cytosol] + 0.133993 L-tyrosine [cytosol] + 5.5e-05 ditrans,polycis-undecaprenyl diphosphate(3-) [cytosol] + 0.140101 UTP(4-) [cytosol] + 0.411184 L-valine zwitterion [cytosol] + 0.000324 zinc(2+) [cytosol] -> 75.3772 ADP(3-) [cytosol] + 75.3772 hydron [cytosol] + 75.3732 hydrogenphosphate [cytosol] + 0.749831 diphosphate(3-) [cytosol]

19. Ribonucleoside-diphosphate reductase (ADP) (__Ecoli_panGEMs__RNDR1)
   ADP(3-) + Reduced thioredoxin -> dADP(3-) + water + Oxidized thioredoxin  (cytosol)
   Genes: (PAGKAEPF_02115 and PAGKAEPF_01726 and PAGKAEPF_01727) or (PAGKAEPF_03329 and PAGKAEPF_01726 and PAGKAEPF_01727)

20. Thioredoxin reductase (NADPH) (__Ecoli_panGEMs__TRDR)
   hydron + NADPH(4-) + Oxidized thioredoxin -> NADP(3-) + Reduced thioredoxin  (cytosol)
   Genes: (PAGKAEPF_00353 and PAGKAEPF_03329) or (PAGKAEPF_02115 and PAGKAEPF_00353)

21. Ribonucleoside-diphosphate reductase (CDP) (__Ecoli_panGEMs__RNDR3)
   CDP(3-) + Reduced thioredoxin -> dCDP(3-) + water + Oxidized thioredoxin  (cytosol)
   Genes: (PAGKAEPF_03329 and PAGKAEPF_01726 and PAGKAEPF_01727) or (PAGKAEPF_02115 and PAGKAEPF_01726 and PAGKAEPF_01727)

22. Ribonucleoside-diphosphate reductase (UDP) (__Ecoli_panGEMs__RNDR4)
   Reduced thioredoxin + UDP(3-) -> dUDP(3-) + water + Oxidized thioredoxin  (cytosol)
   Genes: (PAGKAEPF_03329 and PAGKAEPF_01726 and PAGKAEPF_01727) or (PAGKAEPF_01726 and PAGKAEPF_01727 and PAGKAEPF_02115)

23. Phosphoadenylyl-sulfate reductase (thioredoxin) (__Ecoli_panGEMs__PAPSR)
   3'-phosphonato-5'-adenylyl sulfate(4-) + Reduced thioredoxin -> 2 hydron + adenosine 3',5'-bismonophosphate(4-) + sulfite + Oxidized thioredoxin  (cytosol)
   Genes: (PAGKAEPF_02115 and PAGKAEPF_02261) or (PAGKAEPF_03329 and PAGKAEPF_02261)

24. FMN adenylyltransferase (__Ecoli_panGEMs__FMNAT)
   ATP(4-) + FMN + hydron -> Flavin adenine dinucleotide oxidized + diphosphate(3-)  (cytosol)
   Genes: PAGKAEPF_03985

25. Glutamyl-tRNA reductase (__Ecoli_panGEMs__GLUTRR)
   L-Glutamyl-tRNA(Glu) + hydron + NADPH(4-) -> (S)-4-amino-5-oxopentanoic acid + NADP(3-) + TRNA (Glu)  (cytosol)
   Genes: PAGKAEPF_00694

26. Glutamyl-tRNA synthetase (__Ecoli_panGEMs__GLUTRS)
   ATP(4-) + L-glutamate(1-) + TRNA (Glu) -> adenosine 5'-monophosphate(2-) + L-Glutamyl-tRNA(Glu) + diphosphate(3-)  (cytosol)
   Genes: PAGKAEPF_01938

27. glutamate dehydrogenase (NADP) (GLUDy_1)
   L-glutamate(1-) + water + NADP(3-) <-> 2-oxoglutarate(2-) + hydron + NADPH(4-) + ammonium  (cytosol)
   Genes: PAGKAEPF_01236 or (PAGKAEPF_02730 and PAGKAEPF_02729)

28. Beta-ketoacyl-ACP synthase (__Ecoli_panGEMs__KAS14)
   Acetyl-ACP + hydron + Malonyl-[acyl-carrier protein] -> Acyl carrier protein + Acetoacetyl-ACP + carbon dioxide  (cytosol)
   Genes: PAGKAEPF_01821 or PAGKAEPF_00602

29. Acyl-[acyl-carrier-protein] synthetase (n-C14:0) (__Ecoli_panGEMs__AACPS1)
   Acyl carrier protein + ATP(4-) + tetradecanoate -> adenosine 5'-monophosphate(2-) + Myristoyl-ACP (n-C14:0ACP) + diphosphate(3-)  (cytosol)
   Genes: PAGKAEPF_00601 and PAGKAEPF_02336

30. Endotoxin Synthesis (myristoyl transferase) (__Ecoli_panGEMs__EDTXS2)
   KDO(2)-lipid IV(A) with laurate + Myristoyl-ACP (n-C14:0ACP) -> Acyl carrier protein + (Kdo)2-lipid A(6-) (E. coli)  (cytosol)
   Genes: PAGKAEPF_01334

31. Malonyl-CoA-ACP transacylase (__Ecoli_panGEMs__MCOATA)
   Acyl carrier protein + malonyl-CoA(5-) <-> coenzyme A(4-) + Malonyl-[acyl-carrier protein]  (cytosol)
   Genes: PAGKAEPF_00601 and PAGKAEPF_00599

32. Malonyl-ACP decarboxylase (__Ecoli_panGEMs__MACPD)
   hydron + Malonyl-[acyl-carrier protein] -> Acetyl-ACP + carbon dioxide  (cytosol)
   Genes: PAGKAEPF_01821

33. Acetyl-CoA ACP transacylase (__Ecoli_panGEMs__ACOATA)
   Acyl carrier protein + acetyl-CoA(4-) <-> Acetyl-ACP + coenzyme A(4-)  (cytosol)
   Genes: PAGKAEPF_00601 and PAGKAEPF_00598

34. Acyl-carrier protein synthase (__Ecoli_panGEMs__ACPS1)
   Apoprotein + coenzyme A(4-) -> Acyl carrier protein + hydron + adenosine 3',5'-bismonophosphate(4-)  (cytosol)
   Genes: PAGKAEPF_02096 or PAGKAEPF_02988

35. Acyl-[acyl-carrier-protein] synthetase  (n-C14:1) (__Ecoli_panGEMs__AACPS2)
   Acyl carrier protein + ATP(4-) + myristoleate -> adenosine 5'-monophosphate(2-) + diphosphate(3-) + Cis-tetradec-7-enoyl-[acyl-carrier protein] (n-C14:1)  (cytosol)
   Genes: PAGKAEPF_00601 and PAGKAEPF_02336

36. 3-oxoacyl-[acyl-carrier-protein] synthase (n-C16:1) (__Ecoli_panGEMs__3OAS161)
   hydron + Malonyl-[acyl-carrier protein] + Cis-tetradec-7-enoyl-[acyl-carrier protein] (n-C14:1) -> 3-oxo-cis-palm-9-eoyl-[acyl-carrier protein] + Acyl carrier protein + carbon dioxide  (cytosol)
   Genes: PAGKAEPF_01821

37. 3-oxoacyl-[acyl-carrier-protein] reductase (n-C16:1) (__Ecoli_panGEMs__3OAR161)
   3-oxo-cis-palm-9-eoyl-[acyl-carrier protein] + hydron + NADPH(4-) -> (R)-3-hydroxy-cis-palm-9-eoyl-[acyl-carrier protein] + NADP(3-)  (cytosol)
   Genes: PAGKAEPF_00600

38. 3-hydroxyacyl-[acyl-carrier-protein] dehydratase (n-C16:1) (__Ecoli_panGEMs__3HAD161)
   (R)-3-hydroxy-cis-palm-9-eoyl-[acyl-carrier protein] -> water + Trans-3-cis-9-palmitoleoyl-[acyl-carrier protein]  (cytosol)
   Genes: PAGKAEPF_00465 or PAGKAEPF_04136

39. Enoyl-[acyl-carrier-protein] reductase (NADH) (n-C16:1) (__Ecoli_panGEMs__EAR161x)
   hydron + NADH(2-) + Trans-3-cis-9-palmitoleoyl-[acyl-carrier protein] -> Cis-hexadec-9-enoyl-[acyl-carrier protein] (n-C16:1) + NAD(1-)  (cytosol)
   Genes: PAGKAEPF_00779

40. Endotoxin Synthesis (palmitoleoyl ACP) (__Ecoli_panGEMs__EDTXS3)
   Cis-hexadec-9-enoyl-[acyl-carrier protein] (n-C16:1) + (KDO)2-lipid IVA(6-) -> Acyl carrier protein + KDO(2)-lipid IV(A) with palmitoleoyl  (cytosol)
   Genes: PAGKAEPF_01916

41. Acyl-[acyl-carrier-protein] synthetase  (n-C16:0) (__Ecoli_panGEMs__AACPS3)
   Acyl carrier protein + ATP(4-) + hexadecanoate -> adenosine 5'-monophosphate(2-) + Palmitoyl-ACP (n-C16:0ACP) + diphosphate(3-)  (cytosol)
   Genes: PAGKAEPF_00601 and PAGKAEPF_02336

42. Glycerol-3-phosphate acyltransferase (C16:0) (__Ecoli_panGEMs__G3PAT160)
   sn-glycerol 3-phosphate(2-) + Palmitoyl-ACP (n-C16:0ACP) -> 1-palmitoyl-sn-glycerol 3-phosphate(2-) + Acyl carrier protein  (cytosol)
   Genes: PAGKAEPF_00601 and PAGKAEPF_03620

43. 1-hexadecanoyl-sn-glycerol 3-phosphate O-acyltransferase (n-C16:0) (__Ecoli_panGEMs__AGPAT160)
   1-palmitoyl-sn-glycerol 3-phosphate(2-) + Palmitoyl-ACP (n-C16:0ACP) -> Acyl carrier protein + 1,2-dihexadecanoyl-sn-glycerol-3-phosphate(2-)  (cytosol)
   Genes: PAGKAEPF_02535

44. Acyl-[acyl-carrier-protein] synthetase  (n-C16:1) (__Ecoli_panGEMs__AACPS4)
   Acyl carrier protein + ATP(4-) + palmitoleate -> adenosine 5'-monophosphate(2-) + Cis-hexadec-9-enoyl-[acyl-carrier protein] (n-C16:1) + diphosphate(3-)  (cytosol)
   Genes: PAGKAEPF_02336 and PAGKAEPF_00601

45. 3-oxoacyl-[acyl-carrier-protein] synthase (n-C18:1) (__Ecoli_panGEMs__3OAS181)
   hydron + Cis-hexadec-9-enoyl-[acyl-carrier protein] (n-C16:1) + Malonyl-[acyl-carrier protein] -> 3-oxo-cis-vacc-11-enoyl-[acyl-carrier protein] + Acyl carrier protein + carbon dioxide  (cytosol)
   Genes: PAGKAEPF_00602

46. 3-oxoacyl-[acyl-carrier-protein] reductase (n-C18:1) (__Ecoli_panGEMs__3OAR181)
   3-oxo-cis-vacc-11-enoyl-[acyl-carrier protein] + hydron + NADPH(4-) -> (R)-3-hydroxy-cis-vacc-11-enoyl-[acyl-carrier protein] + NADP(3-)  (cytosol)
   Genes: PAGKAEPF_00600

47. 3-hydroxyacyl-[acyl-carrier-protein] dehydratase (n-C18:1) (__Ecoli_panGEMs__3HAD181)
   (R)-3-hydroxy-cis-vacc-11-enoyl-[acyl-carrier protein] -> water + Trans-3-cis-11-vacceoyl-[acyl-carrier protein]  (cytosol)
   Genes: PAGKAEPF_00465 or PAGKAEPF_04136

48. Enoyl-[acyl-carrier-protein] reductase (NADH) (n-C18:1) (__Ecoli_panGEMs__EAR181x)
   hydron + NADH(2-) + Trans-3-cis-11-vacceoyl-[acyl-carrier protein] -> NAD(1-) + Cis-octadec-11-enoyl-[acyl-carrier protein] (n-C18:1)  (cytosol)
   Genes: PAGKAEPF_00779

49. Glycerol-3-phosphate acyltransferase (C18:1) (__Ecoli_panGEMs__G3PAT181)
   sn-glycerol 3-phosphate(2-) + Cis-octadec-11-enoyl-[acyl-carrier protein] (n-C18:1) -> 1-octadec-11-enoyl-sn-glycerol 3-phosphate + Acyl carrier protein  (cytosol)
   Genes: PAGKAEPF_00601 and PAGKAEPF_03620

50. 1-octadec-7-enoyl-sn-glycerol 3-phosphate O-acyltransferase (n-C18:1) (__Ecoli_panGEMs__AGPAT181)
   1-octadec-11-enoyl-sn-glycerol 3-phosphate + Cis-octadec-11-enoyl-[acyl-carrier protein] (n-C18:1) -> Acyl carrier protein + 1,2-dioctadec-11-enoyl-sn-glycerol 3-phosphate  (cytosol)
   Genes: PAGKAEPF_02535

51. UDP-N-acetylglucosamine acyltransferase (__Ecoli_panGEMs__UAGAAT)
   (R)-3-Hydroxytetradecanoyl-[acyl-carrier protein] + UDP-N-acetyl-alpha-D-glucosamine(2-) <-> Acyl carrier protein + UDP-3-O-[(3R)-3-hydroxytetradecanoyl]-N-acetylglucosamine(2-)  (cytosol)
   Genes: PAGKAEPF_00601 and PAGKAEPF_04137

52. Acyl-[acyl-carrier-protein] synthetase  (n-C18:1) (__Ecoli_panGEMs__AACPS5)
   Acyl carrier protein + ATP(4-) + oleate -> adenosine 5'-monophosphate(2-) + Cis-octadec-11-enoyl-[acyl-carrier protein] (n-C18:1) + diphosphate(3-)  (cytosol)
   Genes: PAGKAEPF_00601 and PAGKAEPF_02336

53. Acyl-(acyl carrier protein):phosphate acyltransferase (C18:1) (__Ecoli_panGEMs__ACPPAT181)
   hydron + Cis-octadec-11-enoyl-[acyl-carrier protein] (n-C18:1) + hydrogenphosphate -> Acyl carrier protein + Octadecanoyl-phosphate (n-C18:1)  (cytosol)
   Genes: PAGKAEPF_00601 and PAGKAEPF_00597

54. Acyl-[acyl-carrier-protein] synthetase  (n-C10:0) (__Ecoli_panGEMs__AACPS8)
   Acyl carrier protein + ATP(4-) + decanoate -> adenosine 5'-monophosphate(2-) + Decanoyl-ACP (n-C10:0ACP) + diphosphate(3-)  (cytosol)
   Genes: PAGKAEPF_00601 and PAGKAEPF_02336

55. 3-oxoacyl-[acyl-carrier-protein] synthase (n-C12:0) (__Ecoli_panGEMs__3OAS120)
   Decanoyl-ACP (n-C10:0ACP) + hydron + Malonyl-[acyl-carrier protein] -> 3-Oxododecanoyl-[acyl-carrier protein] + Acyl carrier protein + carbon dioxide  (cytosol)
   Genes: PAGKAEPF_00602 or PAGKAEPF_01821

56. 3-oxoacyl-[acyl-carrier-protein] reductase (n-C12:0) (__Ecoli_panGEMs__3OAR120)
   3-Oxododecanoyl-[acyl-carrier protein] + hydron + NADPH(4-) <-> (R)-3-Hydroxydodecanoyl-[acyl-carrier protein] + NADP(3-)  (cytosol)
   Genes: PAGKAEPF_00600

57. 3-hydroxyacyl-[acyl-carrier-protein] dehydratase (n-C12:0) (__Ecoli_panGEMs__3HAD120)
   (R)-3-Hydroxydodecanoyl-[acyl-carrier protein] -> water + Trans-Dodec-2-enoyl-[acyl-carrier protein]  (cytosol)
   Genes: PAGKAEPF_04136 or PAGKAEPF_00465

58. Enoyl-[acyl-carrier-protein] reductase (NADPH) (n-C12:0) (__Ecoli_panGEMs__EAR120y)
   hydron + NADPH(4-) + Trans-Dodec-2-enoyl-[acyl-carrier protein] -> Dodecanoyl-ACP (n-C12:0ACP) + NADP(3-)  (cytosol)
   Genes: PAGKAEPF_00779

59. Endotoxin Synthesis (lauroyl transferase) (__Ecoli_panGEMs__EDTXS1)
   Dodecanoyl-ACP (n-C12:0ACP) + (KDO)2-lipid IVA(6-) -> Acyl carrier protein + KDO(2)-lipid IV(A) with laurate  (cytosol)
   Genes: PAGKAEPF_00562

60. Acyl-[acyl-carrier-protein] synthetase  (n-C8:0) (__Ecoli_panGEMs__AACPS9)
   Acyl carrier protein + ATP(4-) + octanoate -> adenosine 5'-monophosphate(2-) + Octanoyl-ACP (n-C8:0ACP) + diphosphate(3-)  (cytosol)
   Genes: PAGKAEPF_00601 and PAGKAEPF_02336

61. 3-oxoacyl-[acyl-carrier-protein] synthase (n-C10:0) (__Ecoli_panGEMs__3OAS100)
   hydron + Malonyl-[acyl-carrier protein] + Octanoyl-ACP (n-C8:0ACP) -> 3-Oxodecanoyl-[acyl-carrier protein] + Acyl carrier protein + carbon dioxide  (cytosol)
   Genes: PAGKAEPF_01821 or PAGKAEPF_00602

62. 3-oxoacyl-[acyl-carrier-protein] reductase (n-C10:0) (__Ecoli_panGEMs__3OAR100)
   3-Oxodecanoyl-[acyl-carrier protein] + hydron + NADPH(4-) <-> (R)-3-Hydroxydecanoyl-[acyl-carrier protein] + NADP(3-)  (cytosol)
   Genes: PAGKAEPF_00600

63. 3-hydroxyacyl-[acyl-carrier-protein] dehydratase (n-C10:0) (__Ecoli_panGEMs__3HAD100)
   (R)-3-Hydroxydecanoyl-[acyl-carrier protein] -> water + Trans-Dec-2-enoyl-[acyl-carrier protein]  (cytosol)
   Genes: PAGKAEPF_00465 or PAGKAEPF_04136

64. Trans-2-decenoyl-ACP isomerase (__Ecoli_panGEMs__T2DECAI)
   Trans-Dec-2-enoyl-[acyl-carrier protein] <-> Cis-dec-3-enoyl-[acyl-carrier protein] (n-C10:1)  (cytosol)
   Genes: PAGKAEPF_00465

65. 3-oxoacyl-[acyl-carrier-protein] synthase (n-C12:1) (__Ecoli_panGEMs__3OAS121)
   Cis-dec-3-enoyl-[acyl-carrier protein] (n-C10:1) + hydron + Malonyl-[acyl-carrier protein] -> 3-oxo-cis-dodec-5-enoyl-[acyl-carrier protein] + Acyl carrier protein + carbon dioxide  (cytosol)
   Genes: PAGKAEPF_01821

66. 3-oxoacyl-[acyl-carrier-protein] reductase (n-C12:1) (__Ecoli_panGEMs__3OAR121)
   3-oxo-cis-dodec-5-enoyl-[acyl-carrier protein] + hydron + NADPH(4-) -> (R)-3-hydroxy-cis-dodec-5-enoyl-[acyl-carrier protein] + NADP(3-)  (cytosol)
   Genes: PAGKAEPF_00600

67. 3-hydroxyacyl-[acyl-carrier-protein] dehydratase (n-C12:1) (__Ecoli_panGEMs__3HAD121)
   (R)-3-hydroxy-cis-dodec-5-enoyl-[acyl-carrier protein] -> water + Trans-3-cis-5-dodecenoyl-[acyl-carrier protein]  (cytosol)
   Genes: PAGKAEPF_00465 or PAGKAEPF_04136

68. Enoyl-[acyl-carrier-protein] reductase (NADPH) (n-C12:1) (__Ecoli_panGEMs__EAR121y)
   hydron + NADPH(4-) + Trans-3-cis-5-dodecenoyl-[acyl-carrier protein] -> Cis-dodec-5-enoyl-[acyl-carrier protein] (n-C12:1) + NADP(3-)  (cytosol)
   Genes: PAGKAEPF_00779

69. 3-oxoacyl-[acyl-carrier-protein] synthase (n-C14:1) (__Ecoli_panGEMs__3OAS141)
   Cis-dodec-5-enoyl-[acyl-carrier protein] (n-C12:1) + hydron + Malonyl-[acyl-carrier protein] -> 3-oxo-cis-myristol-7-eoyl-[acyl-carrier protein] + Acyl carrier protein + carbon dioxide  (cytosol)
   Genes: PAGKAEPF_01821

70. 3-oxoacyl-[acyl-carrier-protein] reductase (n-C14:1) (__Ecoli_panGEMs__3OAR141)
   3-oxo-cis-myristol-7-eoyl-[acyl-carrier protein] + hydron + NADPH(4-) -> (R)-3-hydroxy-cis-myristol-7-eoyl-[acyl-carrier protein] + NADP(3-)  (cytosol)
   Genes: PAGKAEPF_00600

71. 3-hydroxyacyl-[acyl-carrier-protein] dehydratase (n-C14:1) (__Ecoli_panGEMs__3HAD141)
   (R)-3-hydroxy-cis-myristol-7-eoyl-[acyl-carrier protein] -> water + Trans-3-cis-7-myristoleoyl-[acyl-carrier protein]  (cytosol)
   Genes: PAGKAEPF_00465 or PAGKAEPF_04136

72. Enoyl-[acyl-carrier-protein] reductase (NADPH) (n-C14:1) (__Ecoli_panGEMs__EAR141y)
   hydron + NADPH(4-) + Trans-3-cis-7-myristoleoyl-[acyl-carrier protein] -> NADP(3-) + Cis-tetradec-7-enoyl-[acyl-carrier protein] (n-C14:1)  (cytosol)
   Genes: PAGKAEPF_00779

73. Glycerol-3-phosphate acyltransferase (C14:1) (__Ecoli_panGEMs__G3PAT141)
   sn-glycerol 3-phosphate(2-) + Cis-tetradec-7-enoyl-[acyl-carrier protein] (n-C14:1) -> 1-tetradec-7-enoyl-sn-glycerol 3-phosphate + Acyl carrier protein  (cytosol)
   Genes: PAGKAEPF_00601 and PAGKAEPF_03620

74. 1-tetradec-7-enoyl-sn-glycerol 3-phosphate O-acyltransferase (n-C14:1) (__Ecoli_panGEMs__AGPAT141)
   1-tetradec-7-enoyl-sn-glycerol 3-phosphate + Cis-tetradec-7-enoyl-[acyl-carrier protein] (n-C14:1) -> Acyl carrier protein + 1,2-ditetradec-7-enoyl-sn-glycerol 3-phosphate  (cytosol)
   Genes: PAGKAEPF_02535

75. Acyl-[acyl-carrier-protein] synthetase  (n-C18:0) (__Ecoli_panGEMs__AACPS6)
   Acyl carrier protein + ATP(4-) + octadecanoate -> adenosine 5'-monophosphate(2-) + Octadecanoyl-ACP (n-C18:0ACP) + diphosphate(3-)  (cytosol)
   Genes: PAGKAEPF_00601 and PAGKAEPF_02336

76. Glycerol-3-phosphate acyltransferase (C18:0) (__Ecoli_panGEMs__G3PAT180)
   sn-glycerol 3-phosphate(2-) + Octadecanoyl-ACP (n-C18:0ACP) -> 1-stearoyl-sn-glycero-3-phosphate(2-) + Acyl carrier protein  (cytosol)
   Genes: PAGKAEPF_00601 and PAGKAEPF_03620

77. 1-octadecanoyl-sn-glycerol 3-phosphate O-acyltransferase (n-C18:0) (__Ecoli_panGEMs__AGPAT180)
   1-stearoyl-sn-glycero-3-phosphate(2-) + Octadecanoyl-ACP (n-C18:0ACP) -> Acyl carrier protein + 1,2-dioctadecanoyl-sn-glycerol 3-phosphate  (cytosol)
   Genes: PAGKAEPF_02535

78. Acyl-[acyl-carrier-protein] synthetase  (n-C12:0) (__Ecoli_panGEMs__AACPS7)
   Acyl carrier protein + ATP(4-) + dodecanoate -> adenosine 5'-monophosphate(2-) + Dodecanoyl-ACP (n-C12:0ACP) + diphosphate(3-)  (cytosol)
   Genes: PAGKAEPF_00601 and PAGKAEPF_02336

79. 1-tetradecanoyl-sn-glycerol 3-phosphate O-acyltransferase (n-C12:0) (__Ecoli_panGEMs__AGPAT120)
   1-lauroyl-sn-glycerol 3-phosphate(2-) + Dodecanoyl-ACP (n-C12:0ACP) -> Acyl carrier protein + 1,2-didodecanoyl-sn-glycerol 3-phosphate  (cytosol)
   Genes: PAGKAEPF_02535

80. Phosphatidate phosphatase (n-C12:0) (__Ecoli_panGEMs__PAPA120)
   water + 1,2-didodecanoyl-sn-glycerol 3-phosphate -> 1,2-dilauroyl-sn-glycerol + hydrogenphosphate  (cytosol)
   Genes: PAGKAEPF_00768

81. Diacylglycerol kinase (n-C12:0) (__Ecoli_panGEMs__DAGK120)
   1,2-dilauroyl-sn-glycerol + ATP(4-) -> ADP(3-) + hydron + 1,2-didodecanoyl-sn-glycerol 3-phosphate  (cytosol)
   Genes: PAGKAEPF_03621

82. CDP-diacylglycerol synthetase (n-C12:0) (__Ecoli_panGEMs__DASYN120)
   CTP(4-) + hydron + 1,2-didodecanoyl-sn-glycerol 3-phosphate -> CDP-1,2-didodecanoylglycerol + diphosphate(3-)  (cytosol)
   Genes: PAGKAEPF_04131

83. Phosphatidylglycerol synthase (n-C12:0) (__Ecoli_panGEMs__PGSA120)
   CDP-1,2-didodecanoylglycerol + sn-glycerol 3-phosphate(2-) -> cytidine 5'-monophosphate(2-) + hydron + Phosphatidylglycerophosphate (didodecanoyl, n-C12:0)  (cytosol)
   Genes: PAGKAEPF_01404

84. Phosphatidylglycerol phosphate phosphatase (n-C14:0) (__Ecoli_panGEMs__PGPP120)
   water + Phosphatidylglycerophosphate (didodecanoyl, n-C12:0) -> Phosphatidylglycerol (didodecanoyl, n-C12:0) + hydrogenphosphate  (cytosol)
   Genes: PAGKAEPF_04377 or PAGKAEPF_00768

85. Lysophospholipase L2 (acyltransferase, 2-acyl-glycerophosphoglycerol, n-C12:0) (__Ecoli_panGEMs__LPLIPAL2ATG120)
   2-Acyl-sn-glycero-3-phosphoglycerol (n-C12:0) + Phosphatidylglycerol (didodecanoyl, n-C12:0) -> Acyl phosphatidylglycerol (n-C12:0) + sn-glycero-3-phosphoglycerol(1-)  (cytosol)
   Genes: PAGKAEPF_03373

86. Lysophospholipase L2 (acyltransferase, 2-acyl-glycerophosphoethanolamine, n-C12:0) (__Ecoli_panGEMs__LPLIPAL2ATE120)
   2-Acyl-sn-glycero-3-phosphoethanolamine (n-C12:0) + Phosphatidylglycerol (didodecanoyl, n-C12:0) -> Acyl phosphatidylglycerol (n-C12:0) + glycerophosphatidylethanolamine  (cytosol)
   Genes: PAGKAEPF_03373

87. FAD reductase (__Ecoli_panGEMs__FADRx)
   Flavin adenine dinucleotide oxidized + hydron + NADH(2-) -> FADH2(2-) + NAD(1-)  (cytosol)
   Genes: PAGKAEPF_03390

88. Fe(III) reduction (__Ecoli_panGEMs__FE3Ri)
   FADH2(2-) + 2 iron(3+) -> Flavin adenine dinucleotide oxidized + 2 iron(2+) + 2 hydron  (cytosol)
   Genes: PAGKAEPF_03390

89. Sirohydrochlorin ferrochelatase (__Ecoli_panGEMs__SHCHF)
   iron(2+) + Sirohydrochlorin -> 3 hydron + siroheme(8-)  (cytosol)
   Genes: PAGKAEPF_02885

90. FMN reductase (__Ecoli_panGEMs__FMNRx2)
   FMN + hydron + NADPH(4-) -> FMNH2(2-) + NADP(3-)  (cytosol)
   Genes: PAGKAEPF_03390 or PAGKAEPF_00448 or (PAGKAEPF_02263 and PAGKAEPF_02262)

91. FMNH2-dependent monooxygenase (__Ecoli_panGEMs__FDMO)
   FMNH2(2-) + isethionate + dioxygen -> FMN + (Z)-1,2-ethenediol + water + hydron + sulfite  (cytosol)
   Genes: PAGKAEPF_00446

92. Acid phosphatase (FMN) (__Ecoli_panGEMs__ACP1_FMN)
   FMN + water -> hydrogenphosphate + riboflavin  (cytosol)
   Genes: PAGKAEPF_03361 or PAGKAEPF_04405 or PAGKAEPF_04775

93. Riboflavin kinase (__Ecoli_panGEMs__RBFK)
   ATP(4-) + riboflavin -> ADP(3-) + FMN + hydron  (cytosol)
   Genes: PAGKAEPF_03985

94. FMN reductase (__Ecoli_panGEMs__FMNRx)
   FMN + hydron + NADH(2-) -> FMNH2(2-) + NAD(1-)  (cytosol)
   Genes: PAGKAEPF_00448 or PAGKAEPF_03390

95. FMNH2-dependent monooxygenase (ethanesulfonate) (__Ecoli_panGEMs__FDMO3)
   ethanesulfonate + FMNH2(2-) + dioxygen -> acetaldehyde + FMN + water + hydron + sulfite  (cytosol)
   Genes: PAGKAEPF_00446

96. 5,10-methylenetetrahydrofolate reductase (NADH) (__Ecoli_panGEMs__MTHFR2)
   2 hydron + (6R)-5,10-methylenetetrahydrofolate(2-) + NADH(2-) -> 5-Methyltetrahydrofolate + NAD(1-)  (cytosol)
   Genes: PAGKAEPF_03491

97. Methionine synthase (__Ecoli_panGEMs__METS)
   5-Methyltetrahydrofolate + L-homocysteine zwitterion -> hydron + L-methionine + (6S)-5,6,7,8-tetrahydrofolate(2-)  (cytosol)
   Genes: PAGKAEPF_03595 or PAGKAEPF_03377

98. Beta-ketoacyl-ACP synthase (2) (__Ecoli_panGEMs__KAS15)
   acetyl-CoA(4-) + hydron + Malonyl-[acyl-carrier protein] -> Acetoacetyl-ACP + carbon dioxide + coenzyme A(4-)  (cytosol)
   Genes: PAGKAEPF_00598

99. 3-oxoacyl-[acyl-carrier-protein] reductase (n-C4:0) (__Ecoli_panGEMs__3OAR40)
   Acetoacetyl-ACP + hydron + NADPH(4-) <-> (3R)-3-Hydroxyacyl-[acyl-carrier protein] + NADP(3-)  (cytosol)
   Genes: PAGKAEPF_00600

100. 3-hydroxyacyl-[acyl-carrier-protein] dehydratase (n-C4:0) (__Ecoli_panGEMs__3HAD40)
   (3R)-3-Hydroxyacyl-[acyl-carrier protein] -> But-2-enoyl-[acyl-carrier protein] + water  (cytosol)
   Genes: PAGKAEPF_00465 or PAGKAEPF_04136

101. Enoyl-[acyl-carrier-protein] reductase (NADPH) (n-C4:0) (__Ecoli_panGEMs__EAR40y)
   But-2-enoyl-[acyl-carrier protein] + hydron + NADPH(4-) -> Butyryl-ACP (n-C4:0ACP) + NADP(3-)  (cytosol)
   Genes: PAGKAEPF_00779

102. 3-oxoacyl-[acyl-carrier-protein] synthase (n-C6:0) (__Ecoli_panGEMs__3OAS60)
   Butyryl-ACP (n-C4:0ACP) + hydron + Malonyl-[acyl-carrier protein] -> 3-Oxohexanoyl-[acyl-carrier protein] + Acyl carrier protein + carbon dioxide  (cytosol)
   Genes: PAGKAEPF_00602 or PAGKAEPF_01821

103. 3-oxoacyl-[acyl-carrier-protein] reductase (n-C6:0) (__Ecoli_panGEMs__3OAR60)
   3-Oxohexanoyl-[acyl-carrier protein] + hydron + NADPH(4-) <-> (R)-3-Hydroxyhexanoyl-[acyl-carrier protein] + NADP(3-)  (cytosol)
   Genes: PAGKAEPF_00600

104. 3-hydroxyacyl-[acyl-carrier-protein] dehydratase (n-C6:0) (__Ecoli_panGEMs__3HAD60)
   (R)-3-Hydroxyhexanoyl-[acyl-carrier protein] -> water + Trans-Hex-2-enoyl-[acyl-carrier protein]  (cytosol)
   Genes: PAGKAEPF_00465 or PAGKAEPF_04136

105. Enoyl-[acyl-carrier-protein] reductase (NADPH) (n-C6:0) (__Ecoli_panGEMs__EAR60y)
   hydron + NADPH(4-) + Trans-Hex-2-enoyl-[acyl-carrier protein] -> Hexanoyl-ACP (n-C6:0ACP) + NADP(3-)  (cytosol)
   Genes: PAGKAEPF_00779

106. 3-oxoacyl-[acyl-carrier-protein] synthase (n-C8:0) (__Ecoli_panGEMs__3OAS80)
   hydron + Hexanoyl-ACP (n-C6:0ACP) + Malonyl-[acyl-carrier protein] -> 3-Oxooctanoyl-[acyl-carrier protein] + Acyl carrier protein + carbon dioxide  (cytosol)
   Genes: PAGKAEPF_01821 or PAGKAEPF_00602

107. 3-oxoacyl-[acyl-carrier-protein] reductase (n-C8:0) (__Ecoli_panGEMs__3OAR80)
   3-Oxooctanoyl-[acyl-carrier protein] + hydron + NADPH(4-) <-> (R)-3-Hydroxyoctanoyl-[acyl-carrier protein] + NADP(3-)  (cytosol)
   Genes: PAGKAEPF_00600

108. 3-hydroxyacyl-[acyl-carrier-protein] dehydratase (n-C8:0) (__Ecoli_panGEMs__3HAD80)
   (R)-3-Hydroxyoctanoyl-[acyl-carrier protein] -> water + Trans-Oct-2-enoyl-[acyl-carrier protein]  (cytosol)
   Genes: PAGKAEPF_00465 or PAGKAEPF_04136

109. Enoyl-[acyl-carrier-protein] reductase (NADPH) (n-C8:0) (__Ecoli_panGEMs__EAR80y)
   hydron + NADPH(4-) + Trans-Oct-2-enoyl-[acyl-carrier protein] -> NADP(3-) + Octanoyl-ACP (n-C8:0ACP)  (cytosol)
   Genes: PAGKAEPF_00779

110. Fatty-acyl-ACP hydrolase (__Ecoli_panGEMs__FA80ACPHi)
   water + Octanoyl-ACP (n-C8:0ACP) -> Acyl carrier protein + hydron + octanoate  (cytosol)
   Genes: PAGKAEPF_04363

111. CDP-diacylglycerol synthetase (n-C16:1) (__Ecoli_panGEMs__DASYN161)
   CTP(4-) + hydron + 1,2-dihexadec-9-enoyl-sn-glycerol 3-phosphate -> CDP-1,2-dihexadec-9-enoylglycerol + diphosphate(3-)  (cytosol)
   Genes: PAGKAEPF_04131

112. CDP-Diacylglycerol pyrophostatase (n-C16:1) (__Ecoli_panGEMs__CDAPPA161)
   CDP-1,2-dihexadec-9-enoylglycerol + water -> cytidine 5'-monophosphate(2-) + 2 hydron + 1,2-dihexadec-9-enoyl-sn-glycerol 3-phosphate  (cytosol)
   Genes: PAGKAEPF_03468

113. Phosphatidate phosphatase (n-C16:1) (__Ecoli_panGEMs__PAPA161)
   water + 1,2-dihexadec-9-enoyl-sn-glycerol 3-phosphate -> 1,2-di-palmitoleoyl-2-sn-glycerol + hydrogenphosphate  (cytosol)
   Genes: PAGKAEPF_00768

114. Diacylglycerol kinase (n-C16:1) (__Ecoli_panGEMs__DAGK161)
   1,2-di-palmitoleoyl-2-sn-glycerol + ATP(4-) -> ADP(3-) + hydron + 1,2-dihexadec-9-enoyl-sn-glycerol 3-phosphate  (cytosol)
   Genes: PAGKAEPF_03621

115. Ribonucleoside-diphosphate reductase (ADP) (glutaredoxin) (__Ecoli_panGEMs__RNDR1b)
   ADP(3-) + Glutaredoxin (reduced) -> dADP(3-) + Glutaredoxin (oxidized) + water  (cytosol)
   Genes: (PAGKAEPF_02177 and PAGKAEPF_02178 and PAGKAEPF_00572) or (PAGKAEPF_02177 and PAGKAEPF_02178 and PAGKAEPF_03161) or (PAGKAEPF_04780 and PAGKAEPF_02177 and PAGKAEPF_02178) or (PAGKAEPF_02177 and PAGKAEPF_02178 and PAGKAEPF_01114)

116. Glutaredoxin reductase (__Ecoli_panGEMs__GRXR)
   Glutaredoxin (oxidized) + 2 glutathionate(1-) -> Glutaredoxin (reduced) + glutathione disulfide(2-)  (cytosol)
   Genes: PAGKAEPF_00572 or PAGKAEPF_03161 or PAGKAEPF_01114 or PAGKAEPF_04780

117. Ribonucleoside-diphosphate reductase (CDP) (glutaredoxin) (__Ecoli_panGEMs__RNDR3b)
   CDP(3-) + Glutaredoxin (reduced) -> dCDP(3-) + Glutaredoxin (oxidized) + water  (cytosol)
   Genes: (PAGKAEPF_04780 and PAGKAEPF_02177 and PAGKAEPF_02178) or (PAGKAEPF_02177 and PAGKAEPF_02178 and PAGKAEPF_03161) or (PAGKAEPF_02177 and PAGKAEPF_02178 and PAGKAEPF_00572) or (PAGKAEPF_02177 and PAGKAEPF_02178 and PAGKAEPF_01114)

118. Ribonucleoside-diphosphate reductase (UDP) (glutaredoxin) (__Ecoli_panGEMs__RNDR4b)
   Glutaredoxin (reduced) + UDP(3-) -> dUDP(3-) + Glutaredoxin (oxidized) + water  (cytosol)
   Genes: (PAGKAEPF_04780 and PAGKAEPF_02177 and PAGKAEPF_02178) or (PAGKAEPF_02177 and PAGKAEPF_02178 and PAGKAEPF_03161) or (PAGKAEPF_02177 and PAGKAEPF_02178 and PAGKAEPF_01114) or (PAGKAEPF_02177 and PAGKAEPF_02178 and PAGKAEPF_00572)

119. Phosphoadenylyl-sulfate reductase (glutaredoxin) (__Ecoli_panGEMs__PAPSR2)
   Glutaredoxin (reduced) + 3'-phosphonato-5'-adenylyl sulfate(4-) -> Glutaredoxin (oxidized) + 2 hydron + adenosine 3',5'-bismonophosphate(4-) + sulfite  (cytosol)
   Genes: (PAGKAEPF_03161 and PAGKAEPF_02261) or (PAGKAEPF_04780 and PAGKAEPF_02261) or (PAGKAEPF_00572 and PAGKAEPF_02261) or (PAGKAEPF_01114 and PAGKAEPF_02261)

120. CDP-diacylglycerol synthetase (n-C18:1) (__Ecoli_panGEMs__DASYN181)
   CTP(4-) + hydron + 1,2-dioctadec-11-enoyl-sn-glycerol 3-phosphate -> CDP-1,2-dioctadec-11-enoylglycerol + diphosphate(3-)  (cytosol)
   Genes: PAGKAEPF_04131

121. CDP-Diacylglycerol pyrophostatase (n-C18:1) (__Ecoli_panGEMs__CDAPPA181)
   CDP-1,2-dioctadec-11-enoylglycerol + water -> cytidine 5'-monophosphate(2-) + 2 hydron + 1,2-dioctadec-11-enoyl-sn-glycerol 3-phosphate  (cytosol)
   Genes: PAGKAEPF_03468

122. Phosphatidate phosphatase (n-C18:1) (__Ecoli_panGEMs__PAPA181)
   water + 1,2-dioctadec-11-enoyl-sn-glycerol 3-phosphate -> 1,2-di-[(11Z)-octadecenoyl]glycerol + hydrogenphosphate  (cytosol)
   Genes: PAGKAEPF_00768

123. Diacylglycerol kinase (n-C18:1) (__Ecoli_panGEMs__DAGK181)
   1,2-di-[(11Z)-octadecenoyl]glycerol + ATP(4-) -> ADP(3-) + hydron + 1,2-dioctadec-11-enoyl-sn-glycerol 3-phosphate  (cytosol)
   Genes: PAGKAEPF_03621

124. Enoyl-[acyl-carrier-protein] reductase (NADH) (n-C14:1) (__Ecoli_panGEMs__EAR141x)
   hydron + NADH(2-) + Trans-3-cis-7-myristoleoyl-[acyl-carrier protein] -> NAD(1-) + Cis-tetradec-7-enoyl-[acyl-carrier protein] (n-C14:1)  (cytosol)
   Genes: PAGKAEPF_00779

125. Fatty-acyl-ACP hydrolase (__Ecoli_panGEMs__FA141ACPHi)
   water + Cis-tetradec-7-enoyl-[acyl-carrier protein] (n-C14:1) -> Acyl carrier protein + hydron + myristoleate  (cytosol)
   Genes: PAGKAEPF_04363

126. Enoyl-[acyl-carrier-protein] reductase (NADPH) (n-C18:1) (__Ecoli_panGEMs__EAR181y)
   hydron + NADPH(4-) + Trans-3-cis-11-vacceoyl-[acyl-carrier protein] -> NADP(3-) + Cis-octadec-11-enoyl-[acyl-carrier protein] (n-C18:1)  (cytosol)
   Genes: PAGKAEPF_00779

127. 3-oxoacyl-[acyl-carrier-protein] reductase (n-C14:0) (__Ecoli_panGEMs__3OAR140)
   3-Oxotetradecanoyl-[acyl-carrier protein] + hydron + NADPH(4-) <-> (R)-3-Hydroxytetradecanoyl-[acyl-carrier protein] + NADP(3-)  (cytosol)
   Genes: PAGKAEPF_00600

128. UDP-3-O-(3-hydroxymyristoyl)glucosamine acyltransferase (__Ecoli_panGEMs__U23GAAT)
   (R)-3-Hydroxytetradecanoyl-[acyl-carrier protein] + UDP-3-O-[(3R)-3-hydroxytetradecanoyl]-alpha-D-glucosamine(1-) -> Acyl carrier protein + hydron + UDP-2,3-bis(3-hydroxytetradecanoyl)glucosamine  (cytosol)
   Genes: PAGKAEPF_04135

129. UDP-sugar hydrolase (__Ecoli_panGEMs__USHD)
   water + UDP-2,3-bis(3-hydroxytetradecanoyl)glucosamine -> 2 hydron + lipid X(2-) + uridine 5'-monophosphate(2-)  (cytosol)
   Genes: PAGKAEPF_04480

130. CDP-diacylglycerol synthetase (n-C14:0) (__Ecoli_panGEMs__DASYN140)
   CTP(4-) + hydron + 1,2-dimyrsitoylphosphatidate(2-) -> CDP-1,2-ditetradecanoylglycerol + diphosphate(3-)  (cytosol)
   Genes: PAGKAEPF_04131

131. Phosphatidylserine syntase (n-C14:0) (__Ecoli_panGEMs__PSSA140)
   CDP-1,2-ditetradecanoylglycerol + L-serine -> cytidine 5'-monophosphate(2-) + hydron + Phosphatidylserine (ditetradecanoyl, n-C14:0)  (cytosol)
   Genes: PAGKAEPF_02118

132. Phosphatidylserine decarboxylase (n-C14:0) (__Ecoli_panGEMs__PSD140)
   hydron + Phosphatidylserine (ditetradecanoyl, n-C14:0) -> carbon dioxide + Phosphatidylethanolamine (ditetradecanoyl, n-C14:0)  (cytosol)
   Genes: PAGKAEPF_03746

133. CDP-diacylglycerol synthetase (n-C18:0) (__Ecoli_panGEMs__DASYN180)
   CTP(4-) + hydron + 1,2-dioctadecanoyl-sn-glycerol 3-phosphate -> CDP-1,2-dioctadecanoylglycerol + diphosphate(3-)  (cytosol)
   Genes: PAGKAEPF_04131

134. Phosphatidylglycerol synthase (n-C18:0) (__Ecoli_panGEMs__PGSA180)
   CDP-1,2-dioctadecanoylglycerol + sn-glycerol 3-phosphate(2-) -> cytidine 5'-monophosphate(2-) + hydron + Phosphatidylglycerophosphate (dioctadecanoyl, n-C18:0)  (cytosol)
   Genes: PAGKAEPF_01404

135. Phosphatidylglycerol phosphate phosphatase (n-C18:0) (__Ecoli_panGEMs__PGPP180)
   water + Phosphatidylglycerophosphate (dioctadecanoyl, n-C18:0) -> Phosphatidylglycerol (dioctadecanoyl, n-C18:0) + hydrogenphosphate  (cytosol)
   Genes: PAGKAEPF_04377 or PAGKAEPF_00768

136. Lysophospholipase L2 (acyltransferase, 2-acyl-glycerophosphoglycerol, n-C18:0) (__Ecoli_panGEMs__LPLIPAL2ATG180)
   2-Acyl-sn-glycero-3-phosphoglycerol (n-C18:0) + Phosphatidylglycerol (dioctadecanoyl, n-C18:0) -> Acyl phosphatidylglycerol (n-C18:0) + sn-glycero-3-phosphoglycerol(1-)  (cytosol)
   Genes: PAGKAEPF_03373

137. Lysophospholipase L2 (acyltransferase, 2-acyl-glycerophosphoethanolamine, n-C18:0) (__Ecoli_panGEMs__LPLIPAL2ATE180)
   2-octadecanoyl-sn-glycero-3-phosphoethanolamine + Phosphatidylglycerol (dioctadecanoyl, n-C18:0) -> Acyl phosphatidylglycerol (n-C18:0) + glycerophosphatidylethanolamine  (cytosol)
   Genes: PAGKAEPF_03373

138. CDP-diacylglycerol synthetase (n-C14:1) (__Ecoli_panGEMs__DASYN141)
   CTP(4-) + hydron + 1,2-ditetradec-7-enoyl-sn-glycerol 3-phosphate -> CDP-1,2-ditetradec-7-enoylglycerol + diphosphate(3-)  (cytosol)
   Genes: PAGKAEPF_04131

139. CDP-Diacylglycerol pyrophostatase (n-C14:1) (__Ecoli_panGEMs__CDAPPA141)
   CDP-1,2-ditetradec-7-enoylglycerol + water -> cytidine 5'-monophosphate(2-) + 2 hydron + 1,2-ditetradec-7-enoyl-sn-glycerol 3-phosphate  (cytosol)
   Genes: PAGKAEPF_03468